iNdis (maureencarey/paradigm): Transport
Organism: an organism or community that the file does not name
51 reactions.
The model file names no subsystems; reactions are grouped by the subsystem or pathway that their identifiers have in BiGG, VMH, KEGG or MetaCyc, so a group may be only a fragment of its pathway.

reaction | equation | compartment | EC | gene rule | PMID
CRNabc: L-carnitine transport via ABC system | ATP [cytoplasm] + L-Carnitine [extracellular] + H2O [cytoplasm] => ADP [cytoplasm] + L-Carnitine [cytoplasm] + H+ [cytoplasm] + Phosphate [cytoplasm] | several | - | - | -
CD2t4: Cadminum transport out via antiport | Cadmium [cytoplasm] + H+ [extracellular] + Potassium [extracellular] => Cadmium [extracellular] + H+ [cytoplasm] + Potassium [cytoplasm] | several | - | - | -
CTBTabc: Crotonobetaine transport in via ABC system | ATP [cytoplasm] + Crotonobetaine [extracellular] + H2O [cytoplasm] => ADP [cytoplasm] + Crotonobetaine [cytoplasm] + H+ [cytoplasm] + Phosphate [cytoplasm] | several | - | - | -
PROLBabc: Proline betaine transport in via ABC system | ATP [cytoplasm] + H2O [cytoplasm] + Proline betaine [extracellular] => ADP [cytoplasm] + H+ [cytoplasm] + Phosphate [cytoplasm] + Proline betaine [cytoplasm] | several | 3.6.3.32 | - | -
SPMDabc: Spermidine transport via ABC system | ATP [cytoplasm] + H2O [cytoplasm] + Spermidine [extracellular] => ADP [cytoplasm] + H+ [cytoplasm] + Phosphate [cytoplasm] + Spermidine [cytoplasm] | several | 3.6.3.31 | - | -
FE3abc: Iron (III) transport via ABC system | ATP [cytoplasm] + Iron (Fe3+) [extracellular] + H2O [cytoplasm] => ADP [cytoplasm] + Iron (Fe3+) [cytoplasm] + H+ [cytoplasm] + Phosphate [cytoplasm] | several | 3.6.3.30 | - | -
PTRCabc: Putrescine transport via ABC system | ATP [cytoplasm] + H2O [cytoplasm] + Putrescine [extracellular] => ADP [cytoplasm] + H+ [cytoplasm] + Phosphate [cytoplasm] + Putrescine [cytoplasm] | several | 3.6.3.31 | - | -
NaKt_1: Na+/K+ Exchanging ATPase | ATP [cytoplasm] + H2O [cytoplasm] + Potassium [extracellular] + Sodium [cytoplasm] => ADP [cytoplasm] + H+ [cytoplasm] + Potassium [cytoplasm] + Sodium [extracellular] + Phosphate [cytoplasm] | several | 3.6.3.9 | - | -
INSTabc: Inositol transport in via ABC transport | ATP [cytoplasm] + H2O [cytoplasm] + Myo-Inositol [extracellular] => ADP [cytoplasm] + H+ [cytoplasm] + Myo-Inositol [cytoplasm] + Phosphate [cytoplasm] | several | - | - | -
ARSENBabc: Arsenobetaine transport in via ABC system | ARSENOBETAINE C5H11AsO2 [extracellular] + ATP [cytoplasm] + H2O [cytoplasm] => ADP [cytoplasm] + ARSENOBETAINE C5H11AsO2 [cytoplasm] + H+ [cytoplasm] + Phosphate [cytoplasm] | several | - | - | -
CA2abc1: Calcium efflux  via ABC system | ATP [cytoplasm] + Calcium [cytoplasm] + H2O [cytoplasm] => ADP [cytoplasm] + Calcium [extracellular] + H+ [cytoplasm] + Phosphate [cytoplasm] | several | 3.6.3.8 | - | -
CBL2abc: Cobalamin uptake in via ABC transport | ATP [cytoplasm] + Cob II alamin [extracellular] + H2O [cytoplasm] => ADP [cytoplasm] + Cob II alamin [cytoplasm] + H+ [cytoplasm] + Phosphate [cytoplasm] | several | - | - | -
GBBTNabc: Gamma butyrobetaine transport in via ABC system | ATP [cytoplasm] + Gamma-butyrobetaine [extracellular] + H2O [cytoplasm] => ADP [cytoplasm] + Gamma-butyrobetaine [cytoplasm] + H+ [cytoplasm] + Phosphate [cytoplasm] | several | - | - | -
CHLabc: Choline transport via ABC system | ATP [cytoplasm] + Choline [extracellular] + H2O [cytoplasm] => ADP [cytoplasm] + Choline [cytoplasm] + H+ [cytoplasm] + Phosphate [cytoplasm] | several | - | - | -
COabc: Cobalt transport via ABC system | ATP [cytoplasm] + Co2+ [extracellular] + H2O [cytoplasm] => ADP [cytoplasm] + Co2+ [cytoplasm] + H+ [cytoplasm] + Phosphate [cytoplasm] | several | - | - | -
FEDCabc: Iron  III  dicitrate transport via ABC system | ATP [cytoplasm] + 2 Citrate [extracellular] + Iron (Fe3+) [extracellular] + H2O [cytoplasm] => ADP [cytoplasm] + 2 Citrate [cytoplasm] + Iron (Fe3+) [cytoplasm] + H+ [cytoplasm] + Phosphate [cytoplasm] | several | - | - | -
GLNabc: L-glutamine transport via ABC system | ATP [cytoplasm] + L-Glutamine [extracellular] + H2O [cytoplasm] => ADP [cytoplasm] + L-Glutamine [cytoplasm] + H+ [cytoplasm] + Phosphate [cytoplasm] | several | 3.6.3.21 | - | -
ECTOINEabc: Ecotine transport in via ABC system | ATP [cytoplasm] + Ectoine [extracellular] + H2O [cytoplasm] => ADP [cytoplasm] + Ectoine [cytoplasm] + H+ [cytoplasm] + Phosphate [cytoplasm] | several | - | - | -
FE2abc: Iron (II) transport via ABC system | ATP [cytoplasm] + Fe2+ [extracellular] + H2O [cytoplasm] => ADP [cytoplasm] + Fe2+ [cytoplasm] + H+ [cytoplasm] + Phosphate [cytoplasm] | several | - | - | -
GLYBabc: Glycine betaine transport via ABC system | ATP [cytoplasm] + Glycine betaine [extracellular] + H2O [cytoplasm] => ADP [cytoplasm] + Glycine betaine [cytoplasm] + H+ [cytoplasm] + Phosphate [cytoplasm] | several | - | - | -
MG2abc: Magnesium transport via ABC system | ATP [cytoplasm] + H2O [cytoplasm] + Magnesium [extracellular] => ADP [cytoplasm] + H+ [cytoplasm] + Magnesium [cytoplasm] + Phosphate [cytoplasm] | several | 3.6.3.2 | - | -
MNabc: Manganese transport via ABC system | ATP [cytoplasm] + H2O [cytoplasm] + Manganese [extracellular] => ADP [cytoplasm] + H+ [cytoplasm] + Manganese [cytoplasm] + Phosphate [cytoplasm] | several | 3.6.3.35 | - | -
ATPS1: H+-exporting ATPase | ATP [cytoplasm] + H2O [cytoplasm] + H+ [cytoplasm] => ADP [cytoplasm] + 2 H+ [extracellular] + Phosphate [cytoplasm] | several | 3.6.3.6 | - | -
CHOLSabc_1: Choline sulfate transport in via ABC system | ATP [cytoplasm] + Choline sulfate [extracellular] + H2O [cytoplasm] => ADP [cytoplasm] + Choline sulfate [cytoplasm] + H+ [cytoplasm] + Phosphate [cytoplasm] | several | - | - | -
GLUt2r: L glutamate transport via proton symport  reversible | L-Glutamate [extracellular] + H+ [extracellular] => L-Glutamate [cytoplasm] + H+ [cytoplasm] | several | - | - | -
LEUabc: L-leucine transport via ABC system | ATP [cytoplasm] + H2O [cytoplasm] + L-Leucine [extracellular] => ADP [cytoplasm] + H+ [cytoplasm] + L-Leucine [cytoplasm] + Phosphate [cytoplasm] | several | - | - | -
GLYC3Pabc: Sn-Glycerol 3-phosphate transport via ABC system | ATP [cytoplasm] + Glycerol 3-phosphate [extracellular] + H2O [cytoplasm] => ADP [cytoplasm] + Glycerol 3-phosphate [cytoplasm] + H+ [cytoplasm] + Phosphate [cytoplasm] | several | 3.6.3.20 | - | -
ASPabc: L-aspartate transport via ABC system | L-Aspartate [extracellular] + ATP [cytoplasm] + H2O [cytoplasm] => ADP [cytoplasm] + L-Aspartate [cytoplasm] + H+ [cytoplasm] + Phosphate [cytoplasm] | several | 3.6.3.21 | - | -
GLCabc: D-glucose transport via ABC system | ATP [cytoplasm] + D-Glucose [extracellular] + H2O [cytoplasm] => ADP [cytoplasm] + D-Glucose [cytoplasm] + H+ [cytoplasm] + Phosphate [cytoplasm] | several | 3.6.3.17 | - | -
NIabc: Nickel transport via ABC system | ATP [cytoplasm] + H2O [cytoplasm] + Nickel [extracellular] => ADP [cytoplasm] + H+ [cytoplasm] + Nickel [cytoplasm] + Phosphate [cytoplasm] | several | 3.6.3.24 | - | -
ATPS3r: ATP synthase three protons for one ATP | ADP [cytoplasm] + 3 H+ [extracellular] + Phosphate [cytoplasm] => ATP [cytoplasm] + H2O [cytoplasm] + 2 H+ [cytoplasm] | several | - | - | -
MNt2: Manganese transport in via proton symport | H+ [extracellular] + Manganese [extracellular] => H+ [cytoplasm] + Manganese [cytoplasm] | several | - | - | -
SULabc: Sulfate transport via ABC system | ATP [cytoplasm] + H2O [cytoplasm] + Sulfate [extracellular] => ADP [cytoplasm] + H+ [cytoplasm] + Phosphate [cytoplasm] + Sulfate [cytoplasm] | several | 3.6.3.25 | - | -
TSULabc: Thiosulfate transport via ABC system | ATP [cytoplasm] + H2O [cytoplasm] + Thiosulfate [extracellular] => ADP [cytoplasm] + H+ [cytoplasm] + Phosphate [cytoplasm] + Thiosulfate [cytoplasm] | several | 3.6.3.25 | - | -
ILEabc: L-isoleucine transport via ABC system | ATP [cytoplasm] + H2O [cytoplasm] + L-Isoleucine [extracellular] => ADP [cytoplasm] + H+ [cytoplasm] + L-Isoleucine [cytoplasm] + Phosphate [cytoplasm] | several | - | - | -
MOBDabc: Molybdate transport via ABC system | ATP [cytoplasm] + H2O [cytoplasm] + Molybdate [extracellular] => ADP [cytoplasm] + H+ [cytoplasm] + Molybdate [cytoplasm] + Phosphate [cytoplasm] | several | 3.6.3.29 | - | -
PPA_1: Pyrophosphate energized proton pump | H2O [cytoplasm] + Diphosphate [cytoplasm] => H+ [extracellular] + 2 Phosphate [cytoplasm] | several | 3.6.1.1 | - | -
ASPt2r: L aspartate reversible transport via proton symport | L-Aspartate [extracellular] + H+ [extracellular] => L-Aspartate [cytoplasm] + H+ [cytoplasm] | several | - | - | -
VALabc: L-valine transport via ABC system | ATP [cytoplasm] + H2O [cytoplasm] + L-Valine [extracellular] => ADP [cytoplasm] + H+ [cytoplasm] + Phosphate [cytoplasm] + L-Valine [cytoplasm] | several | - | - | -
GLUabc: L-glutamate transport via ABC system | ATP [cytoplasm] + L-Glutamate [extracellular] + H2O [cytoplasm] => ADP [cytoplasm] + L-Glutamate [cytoplasm] + H+ [cytoplasm] + Phosphate [cytoplasm] | several | 3.6.3.21 | - | -
Kabc: Potassium ABC transporter | ATP [cytoplasm] + H2O [cytoplasm] + Potassium [extracellular] => ADP [cytoplasm] + H+ [cytoplasm] + Potassium [cytoplasm] + Phosphate [cytoplasm] | several | 3.6.3.12, 3.6.3.10 | - | -
GLCGLYCabcpp_sync: Glucosylglycerol ABC transporter (periplasm) | ATP [cytoplasm] + 2-(beta-D-Glucosyl)-sn-glycerol [extracellular] + H2O [cytoplasm] => ADP [cytoplasm] + 2-(beta-D-Glucosyl)-sn-glycerol [cytoplasm] + H+ [cytoplasm] + Phosphate [cytoplasm] | several | - | - | -
Protein_t | protein [cytoplasm] => protein [extracellular] | several | - | - | -
GLUCAN2abc: Glucan transport via ATP transporter | ATP [cytoplasm] + Beta-1,3/1,4-glucan (Barley, n=6, Glc beta1->3,4 Glc) [extracellular] + H2O [cytoplasm] => ADP [cytoplasm] + Beta-1,3/1,4-glucan (Barley, n=6, Glc beta1->3,4 Glc) [cytoplasm] + H+ [cytoplasm] + Phosphate [cytoplasm] | several | - | - | -
g3ps_t | Glycerophosphoserine [extracellular] <=> Glycerophosphoserine [cytoplasm] | several | - | - | -
ACTNabc: Acetoin transport via ABC system | R Acetoin [extracellular] + ATP [cytoplasm] + H2O [cytoplasm] => R Acetoin [cytoplasm] + ADP [cytoplasm] + H+ [cytoplasm] + Phosphate [cytoplasm] | several | - | - | -
ACTNabc1: Acetoin efflux  via ABC system | R Acetoin [cytoplasm] + ATP [cytoplasm] + H2O [cytoplasm] => R Acetoin [extracellular] + ADP [cytoplasm] + H+ [cytoplasm] + Phosphate [cytoplasm] | several | - | - | -
Cut1: Copper export via ATPase | ATP [cytoplasm] + Copper [cytoplasm] + H2O [cytoplasm] => ADP [cytoplasm] + Copper [extracellular] + H+ [cytoplasm] + Phosphate [cytoplasm] | several | 3.6.3.4 | - | -
Cuabc: Copper transport via ABC system | ATP [cytoplasm] + Copper [extracellular] + H2O [cytoplasm] => ADP [cytoplasm] + Copper [cytoplasm] + H+ [cytoplasm] + Phosphate [cytoplasm] | several | 3.6.3.4 | - | -
ZN2t4: Zinc transport out via antiport | H+ [extracellular] + Potassium [extracellular] + Zinc [cytoplasm] => H+ [cytoplasm] + Potassium [cytoplasm] + Zinc [extracellular] | several | - | - | -
ZNabc: Zinc transport via ABC system | ATP [cytoplasm] + H2O [cytoplasm] + Zinc [extracellular] => ADP [cytoplasm] + H+ [cytoplasm] + Phosphate [cytoplasm] + Zinc [cytoplasm] | several | 3.6.3.5 | - | -